Arginine and Proline Metabolism in Escherichia coli
Subsystem of Escherichia coli str. K-12 substr. MG1655 (BT287/gem_fork), a genome-scale metabolic model of Escherichia coli. It holds 39 reactions and 41 genes.

1. Adenosylmethionine decarboxylase, EC 4.1.1.50
   S-Adenosyl-L-methionine + H+ => S-Adenosylmethioninamine + CO2  (cytosol)
   Genes: speD [b0120]

2. Spermidine synthase, EC 2.5.1.16
   S-Adenosylmethioninamine + Putrescine => 5-Methylthioadenosine + H+ + Spermidine  (cytosol)
   Genes: speE [b0121]

3. Methylthioadenosine nucleosidase, EC 3.2.2.16, 3.2.2.9
   5-Methylthioadenosine + H2O => 5-Methylthio-D-ribose + Adenine  (cytosol)
   Genes: mtn [b0159]

4. Glutathionylspermidine synthetase, EC 6.3.1.8, 6.3.1.9
   ATP + Reduced glutathione + Spermidine => ADP + Glutathionylspermidine + H+ + Phosphate  (cytosol)
   Genes: gss [b2988]

5. Glutathionylspermidine amidase, EC 3.5.1.-, 3.5.1.78
   Glutathionylspermidine + H2O => Reduced glutathione + Spermidine  (cytosol)
   Genes: gss [b2988]

6. Spermidine acetyltransferase, EC 2.3.1.57
   Acetyl-CoA + Spermidine => N1-Acetylspermidine + Coenzyme A + H+  (cytosol)
   Genes: speG [b1584]

7. Spermidine acetyltransferase (N8), EC 2.3.1.57, 2.6.1.29
   Acetyl-CoA + Spermidine => Coenzyme A + H+ + N8-Acetylspermidine  (cytosol)
   Genes: speG [b1584]

8. Aminopropylcadaverine synthase, EC 2.5.1, 2.5.1.16
   1,5-Diaminopentane + S-Adenosylmethioninamine => 5-Methylthioadenosine + H+ + N-3-aminopropyl-1,5-diaminopentane  (cytosol)
   Genes: speE [b0121]

9. Acetylornithine deacetylase, EC 3.5.1.14, 3.5.1.16
   N2-Acetyl-L-ornithine + H2O => Acetate + Ornithine  (cytosol)
   Genes: argE [b3957]

10. Ornithine carbamoyltransferase, EC 2.1.3.3
   Carbamoyl phosphate + Ornithine <=> L-Citrulline + H+ + Phosphate  (cytosol)
   Genes: argI [b4254] or argF [b0273]

11. Argininosuccinate synthase, EC 6.3.4.5
   L-Aspartate + ATP + L-Citrulline => AMP + N(omega)-(L-Arginino)succinate + H+ + Diphosphate  (cytosol)
   Genes: argG [b3172]

12. Argininosuccinate lyase, EC 4.3.2.1
   N(omega)-(L-Arginino)succinate <=> L-Arginine + Fumarate  (cytosol)
   Genes: argH [b3960]

13. Arginine decarboxylase, EC 4.1.1.19
   L-Arginine + H+ => Agmatine + CO2  (cytosol)
   Genes: adiA [b4117]

14. Agmatinase, EC 3.5.3.11
   Agmatine + H2O => Putrescine + Urea  (cytosol)
   Genes: speB [b2937]

15. Putrescine Transaminase, EC 2.6.1.29, 2.6.1.82
   2-Oxoglutarate + Putrescine => 4-Aminobutanal + L-Glutamate  (cytosol)
   Genes: patA [b3073]

16. Aminobutyraldehyde dehydrogenase, EC 1.2.1.-, 1.2.1.19, 1.2.1.3
   4-Aminobutanal + H2O + Nicotinamide adenine dinucleotide => 4-Aminobutanoate + 2 H+ + Nicotinamide adenine dinucleotide - reduced  (cytosol)
   Genes: patD [b1444]

17. 4-aminobutyrate transaminase, EC 2.6.1.19
   4-Aminobutanoate + 2-Oxoglutarate => L-Glutamate + Succinic semialdehyde  (cytosol)
   Genes: gabT [b2662] or puuE [b1302]

18. Glutamate 5-kinase, EC 2.7.2.11
   ATP + L-Glutamate => ADP + L-Glutamate 5-phosphate  (cytosol)
   Genes: proB [b0242]

19. Glutamate-5-semialdehyde dehydrogenase, EC 1.2.1.41
   L-Glutamate 5-phosphate + H+ + Nicotinamide adenine dinucleotide phosphate - reduced => L-Glutamate 5-semialdehyde + Nicotinamide adenine dinucleotide phosphate + Phosphate  (cytosol)
   Genes: proA [b0243]

20. L-glutamate 5-semialdehyde dehydratase (spontaneous)
   L-Glutamate 5-semialdehyde => 1-Pyrroline-5-carboxylate + H2O + H+  (cytosol)
   Genes: none (spontaneous)

21. 1-pyrroline-5-carboxylate dehydrogenase, EC 1.2.1.88, 1.5.1.12
   1-Pyrroline-5-carboxylate + 2 H2O + Nicotinamide adenine dinucleotide => L-Glutamate + H+ + Nicotinamide adenine dinucleotide - reduced  (cytosol)
   Genes: putA [b1014]

22. Acetylornithine transaminase, EC 2.6.1.11
   N2-Acetyl-L-ornithine + 2-Oxoglutarate <=> N-Acetyl-L-glutamate 5-semialdehyde + L-Glutamate  (cytosol)
   Genes: gabT [b2662] or astC [b1748] or argD [b3359] or puuE [b1302]

23. N-acetyl-g-glutamyl-phosphate reductase, EC 1.2.1.38
   N-Acetyl-L-glutamate 5-semialdehyde + Nicotinamide adenine dinucleotide phosphate + Phosphate <=> N-Acetyl-L-glutamyl 5-phosphate + H+ + Nicotinamide adenine dinucleotide phosphate - reduced  (cytosol)
   Genes: argC [b3958]

24. N-acetylglutamate synthase, EC 2.3.1.1
   Acetyl-CoA + L-Glutamate => N-Acetyl-L-glutamate + Coenzyme A + H+  (cytosol)
   Genes: argA [b2818]

25. Acetylglutamate kinase, EC 2.7.2.8
   N-Acetyl-L-glutamate + ATP => N-Acetyl-L-glutamyl 5-phosphate + ADP  (cytosol)
   Genes: argB [b3959]

26. Pyrroline-5-carboxylate reductase, EC 1.5.1.2
   1-Pyrroline-5-carboxylate + 2 H+ + Nicotinamide adenine dinucleotide phosphate - reduced => Nicotinamide adenine dinucleotide phosphate + L-Proline  (cytosol)
   Genes: proC [b0386]

27. Proline dehydrogenase (q8)
   L-Proline + Ubiquinone-8 => 1-Pyrroline-5-carboxylate + H+ + Ubiquinol-8  (cytosol)
   Genes: putA [b1014]

28. Succinate-semialdehyde dehydrogenase (NAD), EC 1.2.1.16, 1.2.1.24
   H2O + Nicotinamide adenine dinucleotide + Succinic semialdehyde => 2 H+ + Nicotinamide adenine dinucleotide - reduced + Succinate  (cytosol)
   Genes: sad [b1525]

29. Succinate-semialdehyde dehydrogenase (NADP), EC 1.2.1.16, 1.2.1.79
   H2O + Nicotinamide adenine dinucleotide phosphate + Succinic semialdehyde => 2 H+ + Nicotinamide adenine dinucleotide phosphate - reduced + Succinate  (cytosol)
   Genes: sad [b1525] or gabD [b2661]

30. Gamma-hydroxybutyrate dehydrogenase (NADH), EC 1.1.1.61
   H+ + Nicotinamide adenine dinucleotide - reduced + Succinic semialdehyde <=> Gamma-hydroxybutyrate + Nicotinamide adenine dinucleotide  (cytosol)
   Genes: yihU [b3882]

31. Arginine succinyltransferase, EC 2.3.1.109
   L-Arginine + Succinyl-CoA => Coenzyme A + H+ + N2-Succinyl-L-arginine  (cytosol)
   Genes: astA [b1747]

32. Succinylarginine dihydrolase, EC 3.5.3.23
   2 H2O + 2 H+ + N2-Succinyl-L-arginine => CO2 + 2 Ammonium + N2-Succinyl-L-ornithine  (cytosol)
   Genes: astB [b1745]

33. Succinylornithine transaminase, EC 2.6.1.81
   2-Oxoglutarate + N2-Succinyl-L-ornithine => L-Glutamate + N2-Succinyl-L-glutamate 5-semialdehyde  (cytosol)
   Genes: astC [b1748]

34. Succinylglutamic semialdehyde dehydrogenase, EC 1.2.1.71
   H2O + Nicotinamide adenine dinucleotide + N2-Succinyl-L-glutamate 5-semialdehyde => 2 H+ + Nicotinamide adenine dinucleotide - reduced + N2-Succinyl-L-glutamate  (cytosol)
   Genes: astD [b1746]

35. Succinylglutamate desuccinylase, EC 3.5.1.96
   H2O + N2-Succinyl-L-glutamate => L-Glutamate + Succinate  (cytosol)
   Genes: astE [b1744]

36. Ornithine Decarboxylase, EC 4.1.1.17
   H+ + Ornithine => CO2 + Putrescine  (cytosol)
   Genes: speC [b2965] or speF [b0693]

37. Carbamoyl-phosphate synthase (glutamine-hydrolysing), EC 6.3.5.5
   2 ATP + L-Glutamine + H2O + Bicarbonate => 2 ADP + Carbamoyl phosphate + L-Glutamate + 2 H+ + Phosphate  (cytosol)
   Genes: carA [b0032] and carB [b0033]

38. Arginine decarboxylase, EC 4.1.1.19
   L-Arginine + H+ => Agmatine + CO2  (periplasm)
   Genes: speA [b2938]

39. Aminopeptidase (pro-gly)
   H2O + L-Prolinylglycine => Glycine + L-Proline  (cytosol)
   Genes: pepA [b4260] or pepB [b2523] or pepN [b0932] or pepD [b0237]